C_comes_ATCC27758 (cumbof/muODE): partial TCA cycle (obligate autotrophs)
Organism: an organism or community that the file does not name
21 reactions and 3 genes.

- Citrate ⇌ Isocitrate in the cytosol. citrate hydroxymutase (EC 4.2.1.3), encoded by NZ_DS499516_1_100. KEGG R01324; MetaNetX MNXR95384.
- NADP + Isocitrate → CO2 + NADPH + 2-Oxoglutarate in the cytosol. Isocitrate:NADP+ oxidoreductase (decarboxylating) (EC 1.1.1.42), encoded by NZ_DS499516_1_99. KEGG R00267; MetaNetX MNXR100781.
- NADP + Isocitrate ⇌ H+ + NADPH + Oxalosuccinate in the cytosol. Isocitrate:NADP+ oxidoreductase (decarboxylating) (EC 1.1.1.42), encoded by NZ_DS499516_1_99. KEGG R01899; MetaNetX MNXR105340.
- H+ + Oxalosuccinate → CO2 + 2-Oxoglutarate in the cytosol. oxalosuccinate carboxy-lyase (2-oxoglutarate-forming) (EC 1.1.1.42), encoded by NZ_DS499516_1_99. KEGG R00268; MetaNetX MNXR105305.
- NADP + D-threo-Isocitric acid ⇌ H+ + NADPH + Oxalosuccinate in the cytosol. Isocitrate:NADP+ oxidoreductase (EC 1.1.1.42), encoded by NZ_DS499516_1_99.
- NADP + D-erythro-Isocitric acid ⇌ H+ + NADPH + Oxalosuccinate in the cytosol. Isocitrate:NADP+ oxidoreductase (EC 1.1.1.42), encoded by NZ_DS499516_1_99.
- Isocitrate ⇌ H2O + cis-Aconitate in the cytosol. isocitrate hydro-lyase (cis-aconitate-forming) (EC 4.2.1.3), encoded by NZ_DS499516_1_100. KEGG R01900; MetaNetX MNXR95387.
- Citrate ⇌ H2O + cis-Aconitate in the cytosol. citrate hydro-lyase (cis-aconitate-forming) (EC 4.2.1.3), encoded by NZ_DS499516_1_100. KEGG R01325; MetaNetX MNXR95386.
- D-threo-Isocitric acid ⇌ H2O + cis-Aconitate in the cytosol. isocitrate hydro-lyase (cis-aconitate-forming) (EC 4.2.1.3), encoded by NZ_DS499516_1_100.
- D-erythro-Isocitric acid ⇌ H2O + cis-Aconitate in the cytosol. isocitrate hydro-lyase (cis-aconitate-forming) (EC 4.2.1.3), encoded by NZ_DS499516_1_100.
- Citrate ⇌ D-threo-Isocitric acid in the cytosol. citrate hydroxymutase (EC 4.2.1.3), encoded by NZ_DS499516_1_100.
- NADP + D-threo-Isocitric acid → CO2 + NADPH + 2-Oxoglutarate in the cytosol. Isocitrate:NADP+ oxidoreductase (decarboxylating) (EC 1.1.1.42), encoded by NZ_DS499516_1_99.
- Citrate ⇌ D-erythro-Isocitric acid in the cytosol. citrate hydroxymutase (EC 4.2.1.3), encoded by NZ_DS499516_1_100.
- NADP + D-erythro-Isocitric acid → CO2 + NADPH + 2-Oxoglutarate in the cytosol. Isocitrate:NADP+ oxidoreductase (decarboxylating) (EC 1.1.1.42), encoded by NZ_DS499516_1_99.
- Fumarate + Menaquinol 8 → Succinate + Menaquinone 8 in the cytosol. fumarate reductase (EC 1.3.5.1), encoded by NZ_DS499514_1_14.
- Succinate + Ubiquinone-8 → Fumarate + Ubiquinol-8 in the cytosol. fumarate reductase complex (i.e. FRD, involved in anaerobic respiration, repressed in aerobic respiration) (EC 1.3.5.1), encoded by NZ_DS499514_1_14.
- Fumarate + 2-Demethylmenaquinol 8 → Succinate + 2-Demethylmenaquinone 8 in the cytosol. fumarate reductase (EC 1.3.5.1), encoded by NZ_DS499514_1_14.
- Succinate + Ubiquinone-6 → Fumarate + Ubiquinol-6 in the cytosol. Succinic dehydrogenase (EC 1.3.5.1), encoded by NZ_DS499514_1_14.
- Fumarate + Menaquinol6 → Succinate + Menaquinone6 in the cytosol. fumarate reductase (EC 1.3.5.1), encoded by NZ_DS499514_1_14.
- Fumarate [cytosol] + mql7 [extracellular space] ⇌ Succinate [cytosol] + Menaquinone 7 [extracellular space]. succinate dehydrogenase (menaquinol 7:0 proton) (EC 1.3.5.1), encoded by NZ_DS499514_1_14.
- Fumarate [cytosol] + methymenaquinol 7 [extracellular space] → Succinate [cytosol] + methylmenaquinone 7 [extracellular space]. succinate dehydrogenase (methylmenaquinol 7: 0proton) (EC 1.3.5.1), encoded by NZ_DS499514_1_14.

Genes: NZ_DS499516_1_99, NZ_DS499516_1_100, NZ_DS499514_1_14